37734.92 (emmamglass/PATHGENN): Methane metabolism
Organism: Enterococcus casseliflavus
8 reactions and 11 genes.
The model file names no subsystems; reactions are grouped by the subsystem or pathway that their identifiers have in BiGG, VMH, KEGG or MetaCyc, so a group may be only a fragment of its pathway.
Gene identifiers with a prefix, such as ega:AL523_16790, appear to be sequence matches in KEGG and can belong to other species.

1. RXN-2962, EC 1.-.-.-, 1.1.1.284
   S-(Hydroxymethyl)glutathione + NAD <=> S-Formylglutathione + NADH + H+  (cytosol)
   Genes: ega:AL523_16790

2. S-FORMYLGLUTATHIONE-HYDROLASE-RXN, EC 3.1.2.12
   H2O + S-Formylglutathione <=> GSH + Formate + H+  (cytosol)
   Genes: apl:APL_1204

3. Fructose-Bisphosphate Aldolase, Putative, EC 4.1.2.13
   Glycerone-phosphate + Glyceraldehyde3-phosphate <=> D-fructose-1,6-bisphosphate  (cytosol)
   Genes: ega:AL523_09195 or ecas:ECBG_02576 or ecas:ECBG_00324 or ecas:ECBG_02364

4. Fructose-1,6-Bisphosphatase, Putative / D-Fructose-1,6-Bisphosphate 1-Phosphohydrolase, Putative / Fbpase, Putative, EC 3.1.3.11
   H2O + D-fructose-1,6-bisphosphate <=> Phosphate + D-fructose-6-phosphate  (cytosol)
   Genes: ega:AL523_05505

5. D-Arabino-Hex-3-Ulose-6-Phosphate Isomerase, EC 5.3.1.27
   D-arabino-6-Phospho-hex-3-ulose <=> D-fructose-6-phosphate  (cytosol)
   Genes: ast:Asulf_00165

6. Phosphofructokinase, EC 2.7.1.11
   ATP + D-fructose-6-phosphate <=> ADP + H+ + D-fructose-1,6-bisphosphate  (cytosol)
   Genes: ecas:ECBG_02945

7. 5,10-methylenetetrahydromethanopterin:glycine hydroxymethyltransferase, EC 2.1.2.-, 2.1.2.1
   H4MPT + L-Serine <=> 5,10-Methylenetetrahydromethanopterin + H2O + Glycine  (cytosol)
   Genes: ecas:ECBG_02359

8. (2S)-Lactyl-2-Diphospho-5'-Guanosine:7,8-Didemethyl-8-Hydroxy-5-Deazariboflavin Lactylphosphotransferase, EC 2.7.8.28
   7,8-didemethyl-8-hydroxy-5-deazariboflavin + lactyl-(2)-diphospho-(5')-guanosine => 10-[(2S,3S,4R)-5-{[(1S)-1-carboxylatoethyl phosphonato]oxy}-2,3,4-trihydroxypentyl]-8-hydroxy- 2,4-dioxo-2H,3H,4H,10H-pyrimido[4,5-b]quinolin-3-ide + H+ + GMP  (cytosol)
   Genes: mmad:MMJJ_06330

Genes: ega:AL523_16790, ega:AL523_09195, ecas:ECBG_02576, ecas:ECBG_00324, ecas:ECBG_02364, apl:APL_1204, ega:AL523_05505, ecas:ECBG_02359, ast:Asulf_00165, mmad:MMJJ_06330, ecas:ECBG_02945